Reactions with no subsystem in an organism or community that the file does not name
Subsystem of 1121308.8.PATRIC.KEGGprot.bhi (csbl/cdifficile_diet_interactions), a genome-scale metabolic model of an organism or community that the file does not name. It holds 105 reactions and 179 genes.
Identifiers like cdf:CD630_18060 are KEGG genes, often of other species, which seem to stand in for this genome's matching genes.

- ATP + D-Fructose ⇌ D-fructose-6-phosphate + ADP + H+ in the cytosol. Fructokinase (EC 2.7.1.1, 2.7.1.4), encoded by cdf:CD630_18060.
- Cobalt-precorrin 6B + 2 S-Adenosyl-L-methionine ⇌ Cobalt-precorrin 8 + CO2 + 2 S-Adenosyl-homocysteine + H+ in the cytosol. precorrin-6Y C5,15-methyltransferase (decarboxylating) (EC 2.1.1.132), encoded by mfs:MFS40622_0928 or cdf:CD630_34270 or cdf:CD630_34280.
- H2S2O3 + O-Acetyl-L-serine + trdrd ⇌ Acetate + Sulfite + trdox + H+ + L-Cysteine in the cytosol. O3-Acetyl-L-serine acetate-lyase (adding hydrogen sulfide) (EC 2.5.1.47, 2.5.1.49), encoded by cdf:CD630_16650 or cdf:CD630_18250 or cdf:CD630_15940 or pfla:Pflav_073950.
- Citrate ⇌ Acetate + Oxaloacetate in the cytosol. Citrate Oxaloacetate-Lyase (Forming Acetate From The Pro-S Carboxymethyl Group Of Citrate) (EC 4.1.3.6), encoded by rhb:NY08_5174.
- 3 H2O + NADP + H2S ⇌ NADPH + 5 H+ + Sulfite in the cytosol. Hydrogen Sulfide Nadp Oxidoreductase, encoded by cdf:CD630_22320 or cdf:CD630_22330 or tsh:Tsac_1655 or cdf:CD630_22310.
- ATP + L-Tyrosine + L-Cysteine + 1-deoxy-D-xylulose5-phosphate → 4-Hydroxy-benzylalcohol + H2O + CO2 + PPi + AMP + L-Alanine + 2 H+ + 4-Methyl-5--2-phosphoethyl-thiazole in the cytosol. thiazole phosphate synthesis, no gene assigned.
- N-Acetylmuramoyl-Ala + H2O ⇌ N-Acetyl-D-muramoate + L-Alanine in the cytosol. N-Acetylmuramoyl-Ala amidohydrolase (EC 3.5.1.28), encoded by cdf:CD630_27840 or bacq:DOE78_23035 or scp:HMPREF0833_11374 or cdc:CD196_1488 or pdc:CDIF630_03047 or aur:HMPREF9243_1865 or cdf:CD630_09720 or cbt:CLH_2946 or hmo:HM1_2867 or micg:GJV80_20440 or csq:CSCA_5254 or cdf:CD630_07840 or phx:KGNDJEFE_00736 or cbk:CLL_A3205 or ctyk:CTK_C04630 or carg:RSJ17_10895 or ctyk:CTK_C04620 or pdc:CDIF630_02416 or cpo:COPRO5265_1143 or cbol:CGC65_22710 or roc:HF520_02550 or meku:HUW50_01510 or cdc:CD196_2625 or fpf:DCC35_18615 or cdf:CD630_35630 or eat:EAT1b_2208 or cdrk:B9W14_18950 or cdf:CD630_18980 or cdc:CD196_0116 or dsy:DSY2648 or cno:NT01CX_2157 or aqt:FN924_06715 or hhw:NCTC503_02168 or pdc:CDIF630_03024.
- 0.5 L-Valine + 0.5 L-Alanine + 0.25 L-Arginine + 0.5 L-Asparagine + 0.5 L-Aspartate + 0.05 L-Cysteine + 0.25 L-Glutamine + 0.5 L-Glutamate + 0.5 Glycine + 0.05 L-Histidine + 0.5 L-Isoleucine + 0.5 L-Leucine + 0.5 L-Lysine + 0.25 L-Methionine + 0.5 L-Phenylalanine + 0.25 L-Proline + 0.5 L-Serine + 0.5 L-Threonine + 0.05 L-Tryptophan + 0.25 L-Tyrosine + H2O + 20 ATP → Protein biosynthesis + 20 ADP + 20 Phosphate in the cytosol. Protein biosynthesis, no gene assigned.
- 0.4 Protein biosynthesis + 0.15 RNA transcription + 0.05 DNA replication + 0.05 Lipid + 0.2 Cell Wall polymer + 0.2 Cofactor Pool + 20 H2O + 20 ATP → Biomass + 20 ADP + 20 Phosphate in the cytosol. Biomass Reaction, no gene assigned.
- NAD + 4-Hydroxy-benzylalcohol ⇌ NADH + H+ + p-Hydroxybenzaldehyde in the cytosol. 4-hydroxy-benzyl-alcohol dehydrogenase, no gene assigned.
- H2O2 + Methanol → Formaldehyde + 2 H2O in the cytosol. Methanol Hydrogen Peroxide Oxidoreductase (EC 1.11.1.21, 1.11.1.6, 1.11.1.7), encoded by rsa:RSal33209_0845.
- 2 GTP ⇌ 2 PPi + 2 H+ + cdiGMP in the cytosol. Pled (EC 2.7.7.65), encoded by ahs:AHALO_2094 or mbu:Mbur_1899 or ptn:PTRA_a3180 or mbu:Mbur_2108 or aar:Acear_0873 or mmaz:MmTuc01_3093 or mls:MSLAZ_1145 or mpli:E1742_00420 or cthd:CDO33_10005 or afl:Aflv_1936 or mev:Metev_1159 or amyt:AMYT_0573 or emt:CPZ25_011810 or jal:BZG29_19220 or mlg:CWB41_12510 or rpg:MA5_02515 or acp:A2cp1_2397 or mgm:Mmc1_2943 or pcar:PC2016_2763 or mfz:AOB57_012800 or wen:wHa_01880 or dei:C4375_17490 or pdc:CDIF630_00650 or cpaf:C6V80_04745 or gtl:EP073_00665 or gpa:GPA_18190 or orm:HTY61_05640 or taf:THA_710 or mpz:Marpi_0688 or tjr:TherJR_1765 or pht:BLM14_10260 or mzi:HWN40_06070 or brn:D1F64_13535 or aell:AELL_1564 or nap:C3L23_05350 or clj:CLJU_c28290 or sul:SYO3AOP1_1477 or ddf:DEFDS_0740 or mpy:Mpsy_3013 or pseg:D3H65_14115 or kst:KSMBR1_1896 or nap:C3L23_00405.
- cdiGMP + H2O ⇌ 5'-Phosphoguanylyl(3'->5')guanosine + H+ in the cytosol. Phosphodiesterase (Misleading) (EC 3.1.4.52), encoded by lbq:CKQ53_14005 or ksc:CD178_02739 or kna:B0W47_00965 or cko:CKO_00437 or pzu:PHZ_c0552.
- 2 Obtusifoliol + 2 NADPH + 3 O2 → 2 delta8,14 -Sterol + 2 H2O + 2 NADP + 2 Formate + 4 H+ in the cytosol. Sterol Nadph Oxygen Oxidoreductase 14 Methyl Cleaving, encoded by mmob:F6R98_20975.
- 2 Lanosterol + 2 NADPH + 3 O2 → 2 4,4-Dimethyl-5alpha-cholesta-8,14,24-trien-3beta-ol + 2 H2O + 2 NADP + 2 Formate + 4 H+ in the cytosol. Lanosterol Nadph Oxygen Oxidoreductase 14 Methyl Cleaving, encoded by mmob:F6R98_20975.
- Purine + Ribose 1-phosphate → Nebularine + Phosphate in the cytosol. Purine-Nucleoside:Phosphate Ribosyltransferase (EC 2.4.2.1), encoded by ols:Olsu_1422 or cdc:CD196_1084.
- cellobiose 6-phoshate + H2O ⇌ beta-D-Glucose + beta-D-Glucose 6-phosphate in the cytosol. 6-Phospho-Beta-D-Glucosyl-(1->4)-D-Glucose 6-Phosphoglucohydrolase (EC 3.2.1.86), encoded by pdc:CDIF630_03362 or cdf:CD630_03890 or cdf:CD630_31150 or cdf:CD630_28820 or cdf:CD630_30950 or cdf:CD630_30960 or cdc:CD196_2927 or cdf:CD630_31240 or cdf:CD630_08180.
- Se-Methylselenocysteine + (5-L-Glutamyl)-peptide ⇌ 5-L-Glutamyl-Se-methylselenocysteine + Peptide in the cytosol. (5-L-Glutamyl)-Peptide:Se-Methylselenocysteine 5-Glutamyltransferase (EC 2.3.2.2), encoded by cdf:CD630_15340.
- Leukotriene C4 + H2O ⇌ LTD4 + 2-Aminoglutaric acid in the cytosol. gamma-glutamyltranspeptidase family protein (EC 2.3.2.2), encoded by cdf:CD630_15340.
- 2-Aminoglutaric acid + H+ + L-3-Cyanoalanine → gamma-Glutamyl-3-aminopropiononitrile + H2O + CO2 in the cytosol. Gamma Glutamyl Beta Aminopropiononitrile Amidohydrolase, encoded by cdf:CD630_15340.
- Monocarboxylic acid amide + H2O ⇌ NH3 + Carboxylic acid in the cytosol. Monocarboxylic acid amide amidohydrolase (EC 3.5.1.4), encoded by vei:Veis_0353 or fbt:D770_25305 or lagg:B0E33_10030.
- Succinyl-CoA + Reducedferredoxin + CO2 + H+ ⇌ Oxidizedferredoxin + CoA + 2-Oxoglutarate in the cytosol. 2-oxoglutarate synthase (EC 1.2.7.3), encoded by cdf:CD630_01180 or cdf:CD630_01170 or cdf:CD630_01150 or pdc:CDIF630_02671 or cdf:CD630_21991 or cdf:CD630_01160 or cdf:CD630_21980 or pdc:CDIF630_02672 or cdf:CD630_21970 or pfu:PF1771 or pdc:CDIF630_02431 or pdc:CDIF630_02670 or pdc:CDIF630_02669.
- 5beta-Cholestane-3alpha,7alpha,26-triol + NAD ⇌ 3alpha,7alpha-Dihydroxy-5beta-cholestan-26-al + NADH + H+ in the cytosol. rxn03282 (EC 1.1.1.1), encoded by phy:AJ81_06075 or toc:Toce_0214.
- H2O + NAD + 3alpha,7alpha-Dihydroxy-5beta-cholestan-26-al ⇌ 3alpha,7alpha-Dihydroxy-5beta-cholestanate + NADH + 2 H+ in the cytosol. 3alpha,7alpha-Dihydroxy-5beta-cholestan-26-al:NAD+ oxidoreductase (EC 1.2.1.3), encoded by cdf:CD630_22060.
- Cyanoglycoside + H2O ⇌ Cyanohydrin + D-Glucose in the cytosol. Cyanoglycoside glucohydrolase (EC 3.2.1.21), encoded by now:GBF35_11770 or noa:BKM31_32915.
- 3 Quinolinate + H+ + 5 PRPP → 13 CO + 3 Nicotinate ribonucleotide + 6 PPi in the cytosol. Nicotinate Nucleotide Pyrophosphate Phosphoribosyltransferase Carboxylating, encoded by pdc:CDIF630_02610.
- Acetyl-CoA + 2 H+ + Corrinoid ⇌ CoA + CO + Methylcorrinoid in the cytosol. acetyl-CoA:corrinoid protein O-acetyltransferase (EC 2.3.1.169), encoded by cdf:CD630_07280.
- tRNA with a 3' cytidine + CTP ⇌ tRNA with a 3' CC + PPi + H+ in the cytosol. CTP:tRNA cytidylyltransferase (EC 2.7.7.72), encoded by cdf:CD630_24660 or carg:RSJ17_11065 or taci:TDSAC_1224.
- tRNA with a 3' CC + ATP ⇌ tRNA with a 3' CCA end + PPi + H+ in the cytosol. ATP:tRNA adenylyltransferase (EC 2.7.7.72), encoded by cdf:CD630_24660 or carg:RSJ17_11065 or taci:TDSAC_1224.
- Adenylylselenate + ATP ⇌ 3'-Phosphoadenylylselenate + ADP + H+ in the cytosol. ATP:adenylylsulfate 3'-phosphotransferase (EC 2.7.1.25), encoded by siw:GH266_22410 or dvn:HQ394_03370 or azz:DEW08_13305 or cace:CACET_c13400 or age:AA314_06455.
- Vitamin K + NADH + H+ ⇌ Reduced Vitamin K + NAD in the cytosol. NADH:(quinone-acceptor) oxidoreductase (EC 1.6.5.2), encoded by dto:TOL2_C35980 or dwd:DSCW_49790 or bbp:BBPR_1114 or cdc:CD196_1330 or dat:HRM2_16600 or mhi:Mhar_2273 or rpj:N234_36945 or cdf:CD630_08100.
- H2O + NAD + UDP-glucose → UDPglucuronate + NADH + 4 H+ in the cytosol. Udp Glucose Nad 6 Oxidoreductase, encoded by cdf:CD630_27710.
- NAD + 4-(Phosphonooxy)-threonine → NADH + CO2 + 3-Amino-2-oxopropyl phosphate in the cytosol. 4-(phosphonooxy)threonine:NAD oxidoreductase (EC 1.1.1.262), encoded by rhj:HZY79_12550.
- (2Z,6Z,10Z,14Z,18Z,22Z,26Z,30Z,34E,38E)-3,7,11,15,19,23,27,31,35,39,43-undecamethyltetratetraconta-2,6,10,14,18,22,26,30,34,38,42-undecaen-1-yl phosphate + UDP-glucose ⇌ alpha-D-Glucopyranosyl-diphospho-ditrans,octacis-undecaprenol + UMP in the cytosol. UDP-glucose:ditrans,octacis-undecaprenyl-phosphate glucose phosphotransferase (EC 2.7.8.31), encoded by pbor:BSF38_00473.
- ATP + N-Acetyl-beta-D-glucosamine ⇌ 2-acetamido-2-deoxy-1-O-phosphonato-alpha-D-glucopyranose + ADP + H+ in the cytosol. ATP:N-acetyl-D-glucosamine 1-phosphotransferase (EC 2.7.1.162), encoded by rtr:RTCIAT899_CH00165 or mro:MROS_1678.
- H2O + ATP + Selenomethionine ⇌ Se-Adenosylselenomethionine + Phosphate + PPi + H+ in the cytosol. Atp:L-Selenomethione S-Adenosyltransferase (EC 2.5.1.6), encoded by cdf:CD630_01300.
- H2O + Adenosine 3-5-bisphosphate → Phosphate + AMP in the cytosol. 3'(2'),5'-BISPHOSPHATE-NUCLEOTIDASE-RXN (EC 3.1.3.7), encoded by dal:Dalk_2742 or pdf:CD630DERM_13110 or txy:Thexy_1257 or oho:Oweho_1258 or kst:KSMBR1_2007.
- tRNA uridine + C15812 + ATP ⇌ tRNA containing s2U + C15811 + PPi + AMP in the cytosol. [enzyme]-S-sulfanylcysteine:tRNA-uridine sulfurtransferase(ATP-hydrolysing) (EC 2.8.1.4), encoded by pdc:CDIF630_01434 or rxy:Rxyl_1354.
- Diphthine + ATP + NH3 ⇌ Diphthamide + ADP + Phosphate + H+ in the cytosol. Diphthine:ammonia ligase (ADP-forming) (EC 6.3.1.14, 6.3.2.22), encoded by pdc:CDIF630_01578.
- Citrate ⇌ Isocitrate in the cytosol. Aconitate Hydratase, Glyoxysome (EC 4.2.1.3), encoded by cdf:CD630_08330.
- Base Q + tRNA guanine ⇌ tRNA queuine + Guanine in the cytosol. tRNA-guanine:queuine tRNA-ribosyltransferase (EC 2.4.2.29), encoded by cdf:CD630_28020 or psf:PSE_3210.
- [Protein]-L-serine + UDP-N-acetylglucosamine ⇌ [Protein]-3-O-(N-acetyl-D-glucosaminyl)-L-serine + UDP in the cytosol. UDP-N-acetyl-D-glucosamine:protein-O-beta-N-acetyl-D-glucosaminyl transferase (EC 2.4.1.255), encoded by aba:Acid345_4728.
- Se-Adenosylselenohomocysteine + H2O ⇌ Selenohomocysteine + Adenosine in the cytosol. Se-Adenosylselenohomocysteine hydrolase (EC 3.3.1.1), encoded by prg:RB151_009590.
- NAD + Dihydrolipoamide ⇌ NADH + H+ + Lipoamide in the cytosol. Dihydrolipoamide Dehydrogenase (EC 1.8.1.4), encoded by cdf:CD630_07230 or cdf:CD630_00390.
- Lipoamide + Pyruvate + H+ → S-Acetyldihydrolipoamide + CO2 in the cytosol. PYRUVATEDECARB-RXN (EC 1.2.4.1), encoded by lhf:JCM16775_0837 or lgo:JCM16774_1759.
- 3-Methyl-2-oxobutanoate + H+ + Lipoamide → S-(2-Methylpropionyl)-dihydrolipoamide + CO2 in the cytosol. 3-Methyl-2-Oxobutanoate:Lipoamide Oxidoreductase(Decarboxylating And Acceptor-2-Methylpropanoylating) (EC 1.2.4.4), encoded by vbs:EGM51_15505.
- 2-Oxo-3-methylvalerate + H+ + Lipoamide ⇌ S-(2-Methylbutanoyl)-dihydrolipoamide + CO2 in the cytosol. 2-oxoisovalerate dehydrogenase, putative / 3-methyl-2-oxobutanoate dehydrogenase, putative / branched-chain alpha-keto acid dehydrogenase E1 alpha subunit, putative (EC 1.2.4.4), encoded by vbs:EGM51_15505.
- 2-Hydroxyethyl-ThPP + 2-Oxobutyrate ⇌ TPP + 2-Aceto-2-hydroxybutanoate in the cytosol. (S)-2-Aceto-2-hydroxybutanoate pyruvate-lyase (carboxylating) (EC 2.2.1.6), encoded by cdf:CD630_15660.
- Pyruvate + 2-Hydroxyethyl-ThPP ⇌ TPP + ALCTT in the cytosol. 2-Acetolactate pyruvate-lyase (carboxylating) (EC 2.2.1.6), encoded by cdf:CD630_15660.
- 2-Propyn-1-al + H2O + NAD ⇌ Propynoate + NADH + 2 H+ in the cytosol. 2-Propyn-1-al:NAD+ oxidoreductase (EC 1.2.1.3), encoded by cdf:CD630_22060.
- dTDPglucose ⇌ dTDP-galactose in the cytosol. dTDPglucose 4-epimerase (EC 5.1.3.2), encoded by cdc:CD196_2555.
- H2O + 2 NAD + L-Histidinol ⇌ 2 NADH + 3 H+ + L-Histidine in the cytosol. Histidinol dehydrogenase (EC 1.1.1.23), encoded by cdf:CD630_15820.
- 3 O2 + 6 H+ + ProtoporphyrinogenIX ⇌ 6 H2O + Protoporphyrin in the cytosol. Protoporphyrinogen oxidase (EC 1.3.3.4), no gene assigned.
- 3 Fumarate + ProtoporphyrinogenIX ⇌ 3 Succinate + Protoporphyrin in the cytosol. protoporphyrinogen oxidase (anaerobic) (EC 1.3.3.4), no gene assigned.
- dATP + 0.5 dCTP + TTP + 0.5 dGTP + 4 ATP + H2O → DNA replication + 4 ADP + 4 Phosphate + PPi in the cytosol. DNA replication, no gene assigned.
- NADP + H+ + Fenchyl alcohol ⇌ NADPH + (R)-(+)-Citronellal in the cytosol. alcohol dehydrogenase [NAD(P)+] (EC 1.1.1.71), no gene assigned.
- (R)-(+)-Citronellal + H2O + NAD ⇌ NADH + Decanoate in the cytosol. Aldehyde Dehydrogenase [Nad(P)+] (EC 1.2.1.5), no gene assigned.
- 1,2-Diacyl-sn-glycerol ditetradecanoyl + ATP ⇌ ADP + 1,2-ditetradecanoyl-sn-glycerol 3-phosphate in the cytosol. diacylglycerol kinase (n-C14:0) (EC 2.7.1.107), no gene assigned.
- 1,2-ditetradecanoyl-sn-glycerol 3-phosphate + H2O ⇌ Myristic acid + 2-tetradecanoyl-sn-glycerol 3-phosphate + H+ in the cytosol. Phospholipase A1 (phosphatidate, n-C14:0) (periplasm) (EC 3.1.1.32), no gene assigned.
- H2O + 2-tetradecanoyl-sn-glycerol 3-phosphate ⇌ 2 H+ + Glycerol-3-phosphate + Myristic acid in the cytosol. Lysophospholipase L2 (2-acylglycerophosphotidate, n-C14:0) (EC 3.1.1.5), no gene assigned.
- 2-hexadecanoyl-sn-glycerol 3-phosphate + H2O ⇌ 2 H+ + Glycerol-3-phosphate + Palmitate in the cytosol. Lysophospholipase L2 (2-acylglycerophosphotidate, n-C16:0) (EC 3.1.1.5), no gene assigned.
- 1-octadecanoyl-sn-glycerol 3-phosphate + H2O ⇌ H+ + Glycerol-3-phosphate + ocdca in the cytosol. Lysophospholipase L1 (2-acylglycerophosphotidate, n-C18:0) (periplasm) (EC 3.1.1.5), no gene assigned.
- Glycerol-3-phosphate + CDP-1,2-dihexadecanoylglycerol ⇌ CMP + Phosphatidylglycerophosphate dihexadecanoyl in the cytosol. Phosphatidylglycerol synthase (n-C16:0) (EC 2.7.8.5), no gene assigned.
- 0.005 Phosphatidylglycerophosphate ditetradecanoyl + 0.005 Phosphatidylglycerophosphate dihexadecanoyl + 0.005 Phosphatidylglycerol dioctadecanoyl + 0.005 Diglucosyl-1,2 dipalmitoylglycerol + 0.005 Monoglucosyl-1,2 dipalmitoylglycerol + 0.005 Diglucosyl-1,2 dimyristoylglycerol + 0.005 Monoglucosyl-1,2 dimyristoylglycerol → Lipid in the cytosol. Lipid composition, no gene assigned.
- Glycerol-3-phosphate + CDP-1,2-ditetradecanoylglycerol ⇌ CMP + Phosphatidylglycerophosphate ditetradecanoyl in the cytosol. Phosphatidylglycerol synthase (n-C14:0) (EC 2.7.8.5), no gene assigned.
- H2O + 1,2-dioctadecanoyl-sn-glycerol 3-phosphate ⇌ 2 H+ + ocdca + 1-octadecanoyl-sn-glycerol 3-phosphate in the cytosol. Phospholipase A2 (phosphatidate, n-C18:0) (periplasm) (EC 3.1.1.4), no gene assigned.
- H2O + 1,2-dihexadecanoyl-sn-glycerol 3-phosphate ⇌ H+ + Palmitate + 2-hexadecanoyl-sn-glycerol 3-phosphate in the cytosol. Phospholipase A1 (phosphatidate, n-C16:0) (periplasm) (EC 3.1.1.32), no gene assigned.
- CDP-1,2-ditetradecanoylglycerol + H2O ⇌ CMP + H+ + 1,2-ditetradecanoyl-sn-glycerol 3-phosphate in the cytosol. CDP-Diacylglycerol pyrophostatase (n-C14:0) (EC 3.6.1.26), no gene assigned.
- Undecaprenyl-diphospho-N-acetylmuramoyl-(N-acetylglucosamine)-L-alanyl-gamma-D-glutamyl-L-lysyl-D-alanyl-D-alanine + Undecaprenyl-diphospho-N-acetylmuramoyl--N-acetylglucosamine-L-ala-D-glu-meso-2-6-diaminopimeloyl-D-ala-D-ala + 4 ATP + H2O → generic peptidoglycan (mass) + Bactoprenyl diphosphate + 0.5 D-Alanine + 4 ADP + 4 Phosphate in the cytosol. Peptidoglycan synthesis, no gene assigned.
- 0.05 Teichoic acid + 1.5 generic peptidoglycan (mass) → Cell Wall polymer in the cytosol. Gram positive cell wall biosynthesis, no gene assigned.
- NADH-P-OR-NOP + O2 + 2 H+ + ABEE ⇌ p-Aminophenol + NAD(P)+ + H2O + CO2 in the cytosol. 4-Aminobenzoate Hydroxylase (EC 1.14.13.27), no gene assigned.
- O2 + 2 H+ + 4-Hydroxybenzoate + NADH-P-OR-NOP ⇌ H2O + CO2 + Quinol + NAD(P)+ in the cytosol. 4-Hydroxybenzoate,Nad(P)H:Oxygen Oxidoreductase (1-Hydroxylating, Decarboxylating) (EC 1.14.13.64), no gene assigned.
- CDP-1,2-dihexadecanoylglycerol + H2O ⇌ 1,2-dihexadecanoyl-sn-glycerol 3-phosphate + CMP + H+ in the cytosol. CDP-Diacylglycerol pyrophostatase (n-C16:0) (EC 3.6.1.26), no gene assigned.
- 1,2-Diacyl-sn-glycerol dihexadecanoyl + ATP ⇌ ADP + 1,2-dihexadecanoyl-sn-glycerol 3-phosphate in the cytosol. diacylglycerol kinase (n-C16:0) (EC 2.7.1.107), no gene assigned.
- H2O [extracellular] + ATP [cytosol] + 2 K+ [extracellular] + 3 Na+ [extracellular] ⇌ ADP [cytosol] + Phosphate [cytosol] + H+ [cytosol] + 2 K+ [cytosol] + 3 Na+ [cytosol]. Sodium Pump (EC 3.6.3.9, 7.2.2.l), no gene assigned.
- N-Acetyl-beta-D-mannosaminyl-1,4-N-acetyl-D- glucosaminyldiphosphoundecaprenol + CDPglycerol → Teichoic acid + CMP in the cytosol. Teichoic acid biosynthesis, no gene assigned.
- 0.5 CTP + 0.5 UTP + 2 ATP + 0.5 GTP + H2O → RNA transcription + 2 ADP + 2 Phosphate + PPi in the cytosol. RNA transcription, no gene assigned.
- H2O + AIR → 2 Formate + 4 H+ + 4-Amino-5-phosphomethyl-2-methylpyrimidine in the cytosol. 4-amino-2-methyl-5-phosphomethylpyrimidine synthetase, no gene assigned.
- ATP + Deoxycytidine → H+ + dCMP + dGDP in the cytosol. Deoxycytidine kinase (EC 2.7.1.74), no gene assigned.
- UDP-glucose + 1,2-Diacyl-sn-glycerol ditetradecanoyl ⇌ UDP + Monoglucosyl-1,2 dimyristoylglycerol in the cytosol. myristoyl-UDP-glucosyltransferase (monoglucosyl), no gene assigned.
- Monoglucosyl-1,2 dimyristoylglycerol + UDP-glucose ⇌ Diglucosyl-1,2 dimyristoylglycerol + UDP in the cytosol. myristoyl-UDP-glucosyltransferase (diglucosyl), no gene assigned.
- UDP-glucose + 1,2-Diacyl-sn-glycerol dihexadecanoyl ⇌ UDP + Monoglucosyl-1,2 dipalmitoylglycerol in the cytosol. palmitoyl-UDP-glucosyltransferase (monoglucosyl), no gene assigned.
- UDP-glucose + Monoglucosyl-1,2 dipalmitoylglycerol ⇌ UDP + Diglucosyl-1,2 dipalmitoylglycerol in the cytosol. palmitoyl-UDP-glucosyltransferase (diglucosyl), no gene assigned.
- NADPH + O2 + 2 H+ + strcoa ⇌ Octadecenoyl-CoA + 2 H2O + NADP in the cytosol. stearoyl-CoA desaturase (n-C18:0CoA -> n-C18:1CoA), no gene assigned.
- ATP + CoA + octadecenoate ⇌ PPi + AMP + Octadecenoyl-CoA in the cytosol. fatty-acid--CoA ligase (octadecenoate), no gene assigned.
- 8 H2O + 8 NAD + 7 O2 + 8 CoA + Octadecenoyl-CoA ⇌ 8 NADH + 9 Acetyl-CoA + 7 H2O2 + 9 H+ in the cytosol. Fatty acid oxidation (double bond on odd num. carbon), peroxisomal, no gene assigned.
- Acetyl-CoA + Carboxybiotin-carboxyl-carrier protein ⇌ Malonyl-CoA + Holo-[carboxylase] in the cytosol. Acetyl-Coa Carboxylase (Biotin-Dependent) (EC 6.4.1.2), encoded by cdf:CD630_19360 or cdf:CD630_19370.
- octanoate + 2 NADPH + 3 H+ + Malonyl-CoA → Decanoate + H2O + 2 NADP + CoA + CO2 in the cytosol. fatty acid synthase (n-C10:0), no gene assigned.
- 15 NADPH + Acetyl-CoA + 22 H+ + 8 Malonyl-CoA ⇌ 7 H2O + 15 NADP + 9 CoA + 8 CO2 + octadecenoate in the cytosol. b-ketoacyl synthetase (n-C18:1), no gene assigned.
- octadecenoate + 8 H2O + ATP + 8 NAD + 9 CoA + 7 FAD ⇌ 8 NADH + PPi + AMP + 9 Acetyl-CoA + 9 H+ + 7 FADH2 in the cytosol. Fatty acid oxidation (octadecenoate), no gene assigned.
- 6 NADPH + Acetyl-CoA + 8 H+ + 3 Malonyl-CoA → 2 H2O + 6 NADP + 4 CoA + 3 CO2 + octanoate in the cytosol. fatty acid synthase (n-C8:0), lumped reaction, no gene assigned.
- 12 NADPH + Acetyl-CoA + 17 H+ + 6 Malonyl-CoA → 5 H2O + 12 NADP + 7 CoA + 6 CO2 + Myristic acid in the cytosol. b-ketoacyl synthetase (n-C14:0), no gene assigned.
- 0.005 Na+ + 0.005 Ca2+ + 0.005 K+ + 0.005 BIOT + 0.005 PAN + 0.005 Pyridoxol + 0.005 Folate + 0.005 Nicotinamide + 0.005 ABEE + 0.005 Riboflavin + 0.005 Thiamin + 0.005 Co2+ + 0.005 Mn2+ + 0.005 Mg + 0.005 Fe2+ + 0.005 Cl- + 0.005 Acetyl-CoA + 0.0005 CoA + 0.0005 FAD + 0.005 NAD + 0.005 NADH + 0.005 NADP + 0.005 NADPH + 0.005 ATP + 0.005 ADP + 0.5 Phosphate + 0.005 PPi + 0.005 GTP + 0.005 GDP → Cofactor Pool in the cytosol. Cofactor Pool, no gene assigned.
- 16 NADPH + Acetyl-CoA + 23 H+ + 8 Malonyl-CoA → 7 H2O + 16 NADP + 9 CoA + 8 CO2 + ocdca in the cytosol. B-Ketoacyl Synthetase (Octadecanoate), no gene assigned.
- 14 NADPH + Acetyl-CoA + 20 H+ + 7 Malonyl-CoA → 6 H2O + 14 NADP + 8 CoA + 7 CO2 + Palmitate in the cytosol. B-Ketoacyl Synthetase (Palmitate, N-C16:0), no gene assigned.
- H2O + 7 ATP + 14 NADPH + 8 Acetyl-CoA + 6 H+ → 14 NADP + 7 ADP + 7 Phosphate + 8 CoA + Palmitate in the cytosol. FA_Synth, no gene assigned.
- ATP + H2CO3 + Holo-[carboxylase] ⇌ Carboxybiotin-carboxyl-carrier protein + ADP + Phosphate + H+ in the cytosol. biotin carboxylase (EC 6.3.4.14), encoded by cdf:CD630_19380.
- Nitrite + 2 Cytochrome c3+ + H2O ⇌ 2 Cytochrome c2+ + Nitrate + 3 H+ in the cytosol. Nitrite:(acceptor) oxidoreductase (EC 1.7.99.4), encoded by bkw:BkAM31D_01130.
- O2 + 4 H+ + 4 Cytochrome c2+ ⇌ 2 H2O + 4 Cytochrome c3+ in the cytosol. Cytochrome C Oxidase (EC 1.7.2.1, 1.9.3.1), encoded by hhy:Halhy_4875.
- 2 Phosphatidylglycerol dioctadecanoyl ⇌ cardiolipin tetraoctadecanoyl + Glycerol in the cytosol. cardiolipin synthase (periplasmic, n-C18:0), no gene assigned.
- cardiolipin tetraoctadecanoyl + H2O ⇌ 1,2-dioctadecanoyl-sn-glycerol 3-phosphate + Phosphatidylglycerol dioctadecanoyl in the cytosol. cardiolipin hydrolase (periplasm, n-C18:0), no gene assigned.
- neryl cation ⇌ alpha-terpinyl cation + H2 in the cytosol. RXN-11281, no gene assigned.
- Isopentenyldiphosphate + DMAPP + H2 ⇌ neryl diphosphate + PPi + 4 H+ in the cytosol. RXN-11289, no gene assigned.
- neryl diphosphate + 3 H+ ⇌ neryl cation + PPi in the cytosol. RXN-11280, no gene assigned.
- alpha-terpinyl cation ⇌ (-)-beta-Phellandrene + H+ in the cytosol. RXN-11287, no gene assigned.